Model Exported from COBRA Toolbox (Rimmi-K/chkn26): Phenylalanine metabolism
Organism: an organism or community that the file does not name
11 reactions and 14 genes.

- O2 + 5,6,7,8-tetrahydrobiopterin + L-phenylalanine → L-tyrosine + 4a-hydroxytetrahydrobiopterin in the unknownCompartment6. L-Phenylalanine,tetrahydrobiopterin:oxygen oxidoreductase (4-hydroxylating) (EC 1.14.16.1), encoded by 408024.
- H+ + L-phenylalanine → CO2 + 2-phenylethanaminium in the cytosol. L-Phenylalanine carboxy-lyase (EC 4.1.1.28), encoded by 420947.
- H2O + O2 + 2-phenylethanaminium → Hydrogen peroxide + Ammonium + Phenylacetaldehyde in the cytosol. Phenethylamine oxidase (EC 1.4.3.6, 1.4.3.21), encoded by 420015 or 418561 or 418563.
- H2O + NAD+ + Phenylacetaldehyde → 2 H+ + NADH + phenylacetate in the cytosol. Phenylacetaldehyde:NAD+ oxidoreductase Phenylalanine metabolism / Styrene degradation EC:1.2.1.5 EC:1.2.1.39, encoded by (428812 and 428813) or 395389.
- H2O + NADP+ + Phenylacetaldehyde ⇌ 2 H+ + NADPH + phenylacetate in the cytosol. Aldehyde:NADP+ oxidoreductase Phenylalanine metabolism EC:1.2.1.5, encoded by (428812 and 428813) or 395389.
- 2-Oxoglutarate + L-phenylalanine ⇌ L-glutamate(1-) + keto-phenylpyruvate in the cytosol. phenylalanine transaminase (EC 2.6.1.1), encoded by 396261.
- H+ + keto-phenylpyruvate → 2-Hydroxy-3-Phenylpropenoate in the cytosol. Phenylpyruvate Keto-Enol-Isomerase (EC 5.3.2.1), encoded by 100857237.
- 2-Oxoglutarate + L-phenylalanine ⇌ L-glutamate(1-) + keto-phenylpyruvate in the unknownCompartment5. phenylalanine transaminase (m) (EC 2.6.1.5, 2.6.1.1), encoded by 415884 or 396533.
- 2-Oxoglutarate + L-phenylalanine ⇌ L-glutamate(1-) + keto-phenylpyruvate in the unknownCompartment2. phenylalanine transaminase (EC 1.4.3.2), encoded by 417039.
- O2 + keto-phenylpyruvate → CO2 + 2-Hydroxyphenylacetate in the unknownCompartment8. Phenylpyruvate:oxygen oxidoreductase (hydroxylating,decarboxylating) (EC 1.13.11.27), encoded by 416852.
- H+ + 3-(4-hydroxyphenyl)pyruvate → 2-Hydroxy-3-(4-Hydroxyphenyl)Propenoate in the cytosol. 3- (4-Hydroxyphenyl)Pyruvate Keto-Enol-Isomerase (EC 5.3.2.1), encoded by 100857237.